Transport, Outer Membrane Porin in Johnsonella ignava ATCC 51276
Subsystem of EMBL GEMs Johnsonella ignava ATCC 51276, a genome-scale metabolic model of Johnsonella ignava ATCC 51276. It holds 49 reactions and 1 gene.
The model file names no subsystems; reactions are grouped by the subsystem or pathway that their identifiers have in BiGG, VMH, KEGG or MetaCyc, so a group may be only a fragment of its pathway.

reaction | equation | compartment | EC | gene rule | PMID
ACtex: Acetate transport via diffusion (extracellular to periplasm) | Acetate [extracellular space] <=> Acetate [periplasm] | several | - | WP_005539061.1 | -
ADEtex: Adenine transport via diffusion (extracellular to periplasm) | Adenine [extracellular space] <=> Adenine [periplasm] | several | - | - | -
ALAtex: L-alanine transport via diffusion (extracellular to periplasm) | L-Alanine [extracellular space] <=> L-Alanine [periplasm] | several | - | - | -
ARGtex: L-arginine transport via diffusion (extracellular to periplasm) | L-Arginine [extracellular space] <=> L-Arginine [periplasm] | several | - | - | -
BUTtex: Butyrate transport via diffusion (extracellular to periplasm) | Butyrate (n-C4:0) [extracellular space] <=> Butyrate (n-C4:0) [periplasm] | several | - | WP_005539061.1 | -
CA2tex: Calcium (Ca+2) transport via diffusion (extracellular to periplasm) | Calcium [extracellular space] <=> Calcium [periplasm] | several | 3.6.3.8 | WP_005539061.1 | -
CD2tex: Cadmium (Cd+2) transport via diffusion (extracellular to periplasm) | Cadmium [extracellular space] <=> Cadmium [periplasm] | several | - | WP_005539061.1 | -
CLtex: Chloride (Cl-1) transport via diffusion (extracellular to periplasm) | Chloride [extracellular space] <=> Chloride [periplasm] | several | - | WP_005539061.1 | -
CO2tex: CO2 transport via diffusion (extracellular to periplasm) | CO2 [extracellular space] <=> CO2 [periplasm] | several | - | WP_005539061.1 | -
CU2tex: Copper (Cu+2) transport via diffusion (extracellular to periplasm) | Cu2+ [extracellular space] <=> Cu2+ [periplasm] | several | - | WP_005539061.1 | -
CYStex: L-cysteine transport via diffusion (extracellular to periplasm) | L-Cysteine [extracellular space] <=> L-Cysteine [periplasm] | several | - | - | -
DCAtex: Decanoate transport via diffusion (extracellular to periplasm) | Decanoate (n-C10:0) [extracellular space] <=> Decanoate (n-C10:0) [periplasm] | several | - | - | -
ETOHtex: Ethanol transport via diffusion (extracellular to periplasm) | Ethanol [extracellular space] <=> Ethanol [periplasm] | several | - | WP_005539061.1 | -
FALDtex: Formaldehyde transport via diffusion (extracellular to periplasm) | Formaldehyde [extracellular space] <=> Formaldehyde [periplasm] | several | - | - | -
FE2tex: Iron (II) transport via diffusion (extracellular to periplasm) | Fe2+ [extracellular space] <=> Fe2+ [periplasm] | several | - | WP_005539061.1 | -
FE3tex: Iron (III) transport via diffusion (extracellular to periplasm) | Fe3+ [extracellular space] <=> Fe3+ [periplasm] | several | - | WP_005539061.1 | -
FORtex: Formate transport via diffusion (extracellular to periplasm) | Formate [extracellular space] <=> Formate [periplasm] | several | - | WP_005539061.1 | -
GLCURtex: D-glucuronat transport via diffusion (extracellular to periplasm) | D-Glucuronate [extracellular space] <=> D-Glucuronate [periplasm] | several | - | WP_005539061.1 | -
GLYCtex: Glycerol transport via diffusion (extracellular to periplasm) | Glycerol [extracellular space] <=> Glycerol [periplasm] | several | - | WP_005539061.1 | -
GLYtex: Glycine transport via diffusion (extracellular to periplasm) | Glycine [extracellular space] <=> Glycine [periplasm] | several | - | - | -
H2Otex: H2O transport via diffusion (extracellular to periplasm) | H2O [extracellular space] <=> H2O [periplasm] | several | - | WP_005539061.1 (can also be spontaneous) | -
H2Stex: H2s transport via diffusion (extracellular to periplasm) | Hydrogen sulfide [extracellular space] <=> Hydrogen sulfide [periplasm] | several | - | - | -
H2tex: Hydrogen transport via diffusion (extracellular to periplasm) | H2 [extracellular space] <=> H2 [periplasm] | several | - | WP_005539061.1 | -
Htex: Proton transport via diffusion (extracellular to periplasm) | H+ [extracellular space] <=> H+ [periplasm] | several | - | WP_005539061.1 | -
HXAtex: Hexanoate transport via diffusion (extracellular to periplasm) | Hexanoate (n-C6:0) [extracellular space] <=> Hexanoate (n-C6:0) [periplasm] | several | - | - | -
HYXNtex: Hypoxanthine transport via diffusion (extracellular to periplasm) | Hypoxanthine [extracellular space] <=> Hypoxanthine [periplasm] | several | - | WP_005539061.1 | -
ILEtex: L-isoleucine transport via diffusion (extracellular to periplasm) | L-Isoleucine [extracellular space] <=> L-Isoleucine [periplasm] | several | - | WP_005539061.1 | -
Ktex: Potassium transport via diffusion (extracellular to periplasm) | Potassium [extracellular space] <=> Potassium [periplasm] | several | - | WP_005539061.1 | -
LEUtex: L-leucine transport via diffusion (extracellular to periplasm) | L-Leucine [extracellular space] <=> L-Leucine [periplasm] | several | - | WP_005539061.1 | -
LYStex: L-lysine transport via diffusion (extracellular to periplasm) | L-Lysine [extracellular space] <=> L-Lysine [periplasm] | several | - | WP_005539061.1 | -
MEOHtex: Methanol transport via diffusion (extracellular to periplasm) | Methanol [extracellular space] <=> Methanol [periplasm] | several | - | WP_005539061.1 | -
MG2tex: Magnesium (Mg+2) transport via diffusion (extracellular to periplasm) | Magnesium [extracellular space] <=> Magnesium [periplasm] | several | - | WP_005539061.1 | -
NAtex: Sodium transport via diffusion (extracellular to periplasm) | Sodium [extracellular space] <=> Sodium [periplasm] | several | - | WP_005539061.1 | -
NH4tex: Ammonia transport via diffusion (extracellular to periplasm) | Ammonium [extracellular space] <=> Ammonium [periplasm] | several | - | WP_005539061.1 (can also be spontaneous) | -
NI2tex: Nickel transport via diffusion (extracellular to periplasm) | Nickel [extracellular space] <=> Nickel [periplasm] | several | - | WP_005539061.1 | -
NO2tex: Nitrite transport via diffusion (extracellular to periplasm) | Nitrite [extracellular space] <=> Nitrite [periplasm] | several | - | WP_005539061.1 | -
NO3tex: Nitrate transport via diffusion (extracellular to periplasm) | Nitrate [extracellular space] <=> Nitrate [periplasm] | several | - | WP_005539061.1 | -
OCTAtex: Octanoate transport via diffusion (extracellular to periplasm) | Octanoate (n-C8:0) [extracellular space] <=> Octanoate (n-C8:0) [periplasm] | several | - | - | -
PItex: Phosphate transport via diffusion (extracellular to periplasm) | Phosphate [extracellular space] <=> Phosphate [periplasm] | several | - | WP_005539061.1 | -
PPAtex: Propionate transport via diffusion | Propionate (n-C3:0) [extracellular space] <=> Propionate (n-C3:0) [periplasm] | several | - | WP_005539061.1 | -
PTRCtex: Putrescine transport via diffusion (extracellular to periplasm) | Putrescine [extracellular space] <=> Putrescine [periplasm] | several | - | - | -
PYRtex: Pyruvate transport via diffusion (extracellular to periplasm) | Pyruvate [extracellular space] <=> Pyruvate [periplasm] | several | - | WP_005539061.1 | -
SO3tex: Sulfite transport via diffusion (extracellular to periplasm) | Sulfite [extracellular space] <=> Sulfite [periplasm] | several | - | WP_005539061.1 | -
SO4tex: Sulfate transport via diffusion (extracellular to periplasm) | Sulfate [extracellular space] <=> Sulfate [periplasm] | several | - | WP_005539061.1 | -
SUCRtex: Sucrose transport transport via diffusion (extracellular to periplasm) | Sucrose [extracellular space] <=> Sucrose [periplasm] | several | - | - | -
SUCtpp: Sucrose transport via permease | Sucrose [periplasm] => Sucrose [cytosol] | several | - | - | -
TSULtex: Thiosulfate transport via diffusion (extracellular to periplasm) | Thiosulfate [extracellular space] <=> Thiosulfate [periplasm] | several | - | WP_005539061.1 | -
VALtex: L-valine transport via diffusion (extracellular to periplasm) | L-Valine [extracellular space] <=> L-Valine [periplasm] | several | - | WP_005539061.1 | -
Zn2tex: Zinc (Zn+2) transport via diffusion (extracellular to periplasm) | Zinc [extracellular space] <=> Zinc [periplasm] | several | - | WP_005539061.1 | -